Microbial metabolism in diverse environments - Metabacillus sp. B2-18 (part 1 of 2)
KEGG pathway mebz01120
Organism: Metabacillus sp. B2-18 (Prokaryotes > Bacteria > Bacilli > Metabacillus)
Genes are placed on KEGG's reference pathway by orthology. The organism may not use every step.
Class: Pathway map

## Pentose phosphate pathway (Pentose phosphate cycle) (module M00004, complete in this genome)
(1) beta-D-Glucose 6-phosphate <=> D-Glucono-1,5-lactone 6-phosphate. beta-D-Glucose 6-phosphate + NADP+ <=> D-Glucono-1,5-lactone 6-phosphate + NADPH + H+ (R02736, EC 1.1.1.363, 1.1.1.49). Catalysed by glucose-6-phosphate 1-dehydrogenase: zwf (LPC09_12205), zwf (LPC09_16695). Alternatively: beta-D-Glucose 6-phosphate + NAD+ <=> D-Glucono-1,5-lactone 6-phosphate + NADH + H+ (R10907, EC 1.1.1.363). Catalysed by glucose-6-phosphate 1-dehydrogenase: zwf.
(2) D-Glucono-1,5-lactone 6-phosphate <=> 6-Phospho-D-gluconate. D-Glucono-1,5-lactone 6-phosphate + H2O <=> 6-Phospho-D-gluconate (R02035, EC 3.1.1.31). Catalysed by 6-phosphogluconolactonase: LPC09_07415.
(3) 6-Phospho-D-gluconate <=> D-Ribulose 5-phosphate. 6-Phospho-D-gluconate + NADP+ <=> D-Ribulose 5-phosphate + CO2 + NADPH + H+ (R01528, EC 1.1.1.44). Catalysed by 6-phosphogluconate dehydrogenase: gnd (LPC09_12200), gnd (LPC09_14415), gndA (LPC09_16710). Alternatively: 6-Phospho-D-gluconate + NAD+ <=> D-Ribulose 5-phosphate + CO2 + NADH + H+ (R10221, EC 1.1.1.343). Catalysed by 6-phosphogluconate dehydrogenase: gnd, gndA.
(4) D-Ribulose 5-phosphate <=> D-Xylulose 5-phosphate (R01529, EC 5.1.3.1). Catalysed by ribulose-phosphate 3-epimerase: rpe (LPC09_09460).
(5) From the product of step 3: D-Ribulose 5-phosphate <=> D-Ribose 5-phosphate. D-Ribose 5-phosphate <=> D-Ribulose 5-phosphate (R01056, EC 5.3.1.6). Catalysed by ribose 5-phosphate isomerase B: rpiB (LPC09_24250).
(6) D-Ribose 5-phosphate + D-Xylulose 5-phosphate <=> Sedoheptulose 7-phosphate + D-Glyceraldehyde 3-phosphate. Sedoheptulose 7-phosphate + D-Glyceraldehyde 3-phosphate <=> D-Ribose 5-phosphate + D-Xylulose 5-phosphate (R01641, EC 2.2.1.1). Catalysed by transketolase: tkt (LPC09_21245).
(7) Sedoheptulose 7-phosphate + D-Glyceraldehyde 3-phosphate <=> D-Erythrose 4-phosphate + D-Fructose 6-phosphate (R08575, EC 2.2.1.2). Catalysed by transaldolase: LPC09_16350.
(8) D-Erythrose 4-phosphate + D-Xylulose 5-phosphate <=> D-Fructose 6-phosphate + D-Glyceraldehyde 3-phosphate. D-Fructose 6-phosphate + D-Glyceraldehyde 3-phosphate <=> D-Erythrose 4-phosphate + D-Xylulose 5-phosphate (R01067, EC 2.2.1.1). Catalysed by transketolase: tkt.
(9) D-Fructose 6-phosphate <=> alpha-D-Glucose 6-phosphate. alpha-D-Glucose 6-phosphate <=> D-Fructose 6-phosphate (R13199, EC 5.3.1.9). Catalysed by glucose-6-phosphate isomerase: LPC09_12190, LPC09_20385.
(10) alpha-D-Glucose 6-phosphate <=> beta-D-Glucose 6-phosphate (R02739, EC 5.3.1.9). Catalysed by glucose-6-phosphate isomerase: LPC09_12190, LPC09_20385.

## Galacturonate degradation, bacteria, galacturonate => pyruvate + glyceraldehyde-3P (module M00631, complete in this genome)
(1) D-Galacturonate <=> D-Tagaturonate (R01983, EC 5.3.1.12). Catalysed by glucuronate isomerase: uxaC (LPC09_06395).
(2) D-Tagaturonate <=> D-Altronate. D-Altronate + NAD+ <=> D-Tagaturonate + NADH + H+ (R02555, EC 1.1.1.58). Catalysed by tagaturonate reductase: LPC09_06390.
(3) D-Altronate <=> 2-Dehydro-3-deoxy-D-gluconate. D-Altronate <=> 2-Dehydro-3-deoxy-D-gluconate + H2O (R01540, EC 4.2.1.7). Catalysed by altronate hydrolase: LPC09_06385.
(4) 2-Dehydro-3-deoxy-D-gluconate <=> 2-Dehydro-3-deoxy-6-phospho-D-gluconate. ATP + 2-Dehydro-3-deoxy-D-gluconate <=> ADP + 2-Dehydro-3-deoxy-6-phospho-D-gluconate (R01541, EC 2.7.1.45). Catalysed by 2-dehydro-3-deoxygluconokinase: LPC09_05935.
(5) 2-Dehydro-3-deoxy-6-phospho-D-gluconate <=> Pyruvate + D-Glyceraldehyde 3-phosphate. 2-Dehydro-3-deoxy-6-phospho-D-gluconate <=> D-Glyceraldehyde 3-phosphate + Pyruvate (R05605, EC 4.1.2.14). Catalysed by 2-dehydro-3-deoxyphosphogluconate aldolase / (4S)-4-hydroxy-2-oxoglutarate aldolase: LPC09_05940.

## Formaldehyde assimilation, ribulose monophosphate pathway (module M00345, complete in this genome)
(1) D-Ribulose 5-phosphate + Formaldehyde <=> D-arabino-Hex-3-ulose 6-phosphate (R05338, EC 4.1.2.43). Catalysed by 3-hexulose-6-phosphate synthase: hxlA (LPC09_05550), hxlA (LPC09_12220).
(2) D-arabino-Hex-3-ulose 6-phosphate <=> D-Fructose 6-phosphate (R05339, EC 5.3.1.27). Catalysed by 6-phospho-3-hexuloisomerase: hxlB (LPC09_12225).
(3) D-Fructose 6-phosphate <=> D-Fructose 1,6-bisphosphate. ATP + D-Fructose 6-phosphate <=> ADP + D-Fructose 1,6-bisphosphate (R00756, EC 2.7.1.11). Catalysed by 6-phosphofructokinase 1: pfkA (LPC09_08115), pfkA (LPC09_18840), LPC09_21250.
(4) D-Fructose 1,6-bisphosphate <=> D-Glyceraldehyde 3-phosphate. D-Fructose 1,6-bisphosphate <=> Glycerone phosphate + D-Glyceraldehyde 3-phosphate (R01068, EC 4.1.2.13). Catalysed by fructose-bisphosphate aldolase, class II: LPC09_24395; fructose-bisphosphate aldolase / 2-amino-3,7-dideoxy-D-threo-hept-6-ulosonate synthase: LPC09_15055.

## Assimilatory sulfate reduction, sulfate => H2S (module M00176, complete in this genome)
(1) Sulfate <=> Adenylyl sulfate. ATP + Sulfate <=> Diphosphate + Adenylyl sulfate (R00529, EC 2.7.7.4). Catalysed by sulfate adenylyltransferase: sat (LPC09_09350).
(2) Adenylyl sulfate <=> 3'-Phosphoadenylyl sulfate. ATP + Adenylyl sulfate <=> ADP + 3'-Phosphoadenylyl sulfate (R00509, EC 2.7.1.25). Catalysed by adenylylsulfate kinase: cysC (LPC09_09355).
(3) 3'-Phosphoadenylyl sulfate <=> Sulfite. Thioredoxin + 3'-Phosphoadenylyl sulfate <=> Thioredoxin disulfide + Sulfite + Adenosine 3',5'-bisphosphate (R02021, EC 1.8.4.8). Catalysed by phosphoadenosine phosphosulfate reductase: LPC09_09340.
(4) Sulfite <=> Hydrogen sulfide. Hydrogen sulfide + 3 NADP+ + 3 H2O <=> Sulfite + 3 NADPH + 3 H+ (R00858, EC 1.8.1.2). Catalysed by sulfite reductase (NADPH) flavoprotein alpha-component: LPC09_21455; sulfite reductase (NADPH) hemoprotein beta-component: cysI (LPC09_21450).

## Assimilatory nitrate reduction, nitrate => ammonia (module M00531, complete in this genome)
(1) Nitrate <=> Nitrite. Nitrite + Acceptor + H2O <=> Nitrate + Reduced acceptor (R00798, EC 1.7.99.-). Catalysed by assimilatory nitrate reductase catalytic subunit: LPC09_24885.
(2) Nitrite <=> Ammonia. Ammonia + 3 NAD+ + 2 H2O <=> Nitrite + 3 NADH + 3 H+ (R00787, EC 1.7.1.4). Catalysed by nitrite reductase [NAD(P)H] small subunit: nirD (LPC09_24870); nitrite reductase [NAD(P)H] large subunit: nirB (LPC09_24875), nirB (LPC09_24890). Alternatively: Ammonia + 3 NADP+ + 2 H2O <=> Nitrite + 3 NADPH + 3 H+ (R00789, EC 1.7.1.4). Catalysed by nitrite reductase [NAD(P)H] small subunit: nirD; nitrite reductase [NAD(P)H] large subunit: nirB.

## Phosphate acetyltransferase-acetate kinase pathway, acetyl-CoA => acetate (module M00579, complete in this genome)
(1) Acetyl-CoA <=> Acetyl phosphate. Acetyl-CoA + Orthophosphate <=> CoA + Acetyl phosphate (R00230, EC 2.3.1.8). Catalysed by phosphate acetyltransferase: pta (LPC09_24650).
(2) Acetyl phosphate <=> Acetate. ATP + Acetate <=> ADP + Acetyl phosphate (R00315, EC 2.7.2.1). Catalysed by acetate kinase: LPC09_18960.

## CAM (Crassulacean acid metabolism), dark (module M00168, complete in this genome)
(1) Phosphoenolpyruvate + CO2 <=> Oxaloacetate. Orthophosphate + Oxaloacetate <=> H2O + Phosphoenolpyruvate + CO2 (R00345, EC 4.1.1.31). Catalysed by phosphoenolpyruvate carboxylase: ppc (LPC09_06675).
(2) Oxaloacetate <=> (S)-Malate. (S)-Malate + NAD+ <=> Oxaloacetate + NADH + H+ (R00342, EC 1.1.1.37). Catalysed by malate dehydrogenase: mdh (LPC09_18805).

## Reductive citrate cycle (Arnon-Buchanan cycle) (module M00173, partly present)
(1) Acetyl-CoA <=> Pyruvate. 2 Reduced ferredoxin + Acetyl-CoA + CO2 + 2 H+ <=> 2 Oxidized ferredoxin + Pyruvate + CoA (R01196, EC 1.2.7.11). Catalysed by 2-oxoglutarate/2-oxoacid ferredoxin oxidoreductase subunit alpha: LPC09_10090; 2-oxoglutarate/2-oxoacid ferredoxin oxidoreductase subunit beta: LPC09_10095.
(2) Pyruvate <=> Phosphoenolpyruvate. ATP + Pyruvate + Orthophosphate <=> AMP + Phosphoenolpyruvate + Diphosphate (R00206, EC 2.7.9.1). Catalysed by pyruvate, orthophosphate dikinase: ppdK (LPC09_05310).
(3) Phosphoenolpyruvate <=> Oxaloacetate. Reaction R00345 (ppc), as in step 1 of module M00168.
- Alternative to steps 2-3: Pyruvate <=> Oxaloacetate. ATP + Pyruvate + HCO3- <=> ADP + Orthophosphate + Oxaloacetate (R00344, EC 6.4.1.1). Catalysed by pyruvate carboxylase: pyc (LPC09_08925).
(4) Oxaloacetate <=> (S)-Malate. Reaction R00342 (mdh), as in step 2 of module M00168.
(5) (S)-Malate <=> Fumarate. (S)-Malate <=> Fumarate + H2O (R01082, EC 4.2.1.2). Catalysed by fumarate hydratase, class I: LPC09_02610; fumarate hydratase, class II: fumC (LPC09_21110).
(6) Fumarate <=> Succinate. Quinone + Succinate <=> Hydroquinone + Fumarate (R02164, EC 1.3.5.1). Catalysed by succinate dehydrogenase flavoprotein subunit: sdhA (LPC09_18575); succinate dehydrogenase iron-sulfur subunit: sdhB (LPC09_18570); succinate dehydrogenase cytochrome b subunit: LPC09_18580.
(7) Succinate <=> Succinyl-CoA. ATP + Succinate + CoA <=> ADP + Orthophosphate + Succinyl-CoA (R00405, EC 6.2.1.5). Catalysed by succinyl-CoA synthetase alpha subunit: sucD (LPC09_09620); succinyl-CoA synthetase beta subunit: sucC (LPC09_09615).
(8) Succinyl-CoA <=> 2-Oxoglutarate. 2 Reduced ferredoxin + Succinyl-CoA + CO2 + 2 H+ <=> 2 Oxidized ferredoxin + 2-Oxoglutarate + CoA (R01197, EC 1.2.7.11, 1.2.7.3). Catalysed by 2-oxoglutarate/2-oxoacid ferredoxin oxidoreductase subunit alpha: LPC09_10090; 2-oxoglutarate/2-oxoacid ferredoxin oxidoreductase subunit beta: LPC09_10095.
(9) 2-Oxoglutarate <=> Isocitrate. Isocitrate + NADP+ <=> 2-Oxoglutarate + CO2 + NADPH + H+ (R00267, EC 1.1.1.42). Catalysed by isocitrate dehydrogenase: icd (LPC09_18810).
(10) Isocitrate <=> cis-Aconitate. Isocitrate <=> cis-Aconitate + H2O (R01900, EC 4.2.1.3). Catalysed by aconitate hydratase A / 2-methylisocitrate dehydratase: acnA (LPC09_10680).
(11) cis-Aconitate <=> Citrate. Citrate <=> cis-Aconitate + H2O (R01325, EC 4.2.1.3). Catalysed by aconitate hydratase A / 2-methylisocitrate dehydratase: acnA.
(12) Citrate <=> (3S)-Citryl-CoA. Reaction R01322. No gene is listed for this step.
(13) (3S)-Citryl-CoA <=> Oxaloacetate + Acetyl-CoA. Reaction R00354. No gene is listed for this step.

## Reductive pentose phosphate cycle (Calvin cycle) (module M00165, partly present)
(1) CO2 + D-Ribulose 1,5-bisphosphate <=> 3-Phospho-D-glycerate. Reaction R00024. No gene is listed for this step.
(2) 3-Phospho-D-glycerate <=> 3-Phospho-D-glyceroyl phosphate. ATP + 3-Phospho-D-glycerate <=> ADP + 3-Phospho-D-glyceroyl phosphate (R01512, EC 2.7.2.3). Catalysed by phosphoglycerate kinase: LPC09_21730.
(3) 3-Phospho-D-glyceroyl phosphate <=> D-Glyceraldehyde 3-phosphate. D-Glyceraldehyde 3-phosphate + Orthophosphate + NAD+ <=> 3-Phospho-D-glyceroyl phosphate + NADH + H+ (R01061, EC 1.2.1.12, 1.2.1.59). Catalysed by glyceraldehyde 3-phosphate dehydrogenase (phosphorylating): gap (LPC09_21735); glyceraldehyde-3-phosphate dehydrogenase (NAD(P)+) (phosphorylating): LPC09_18755. Alternatively: D-Glyceraldehyde 3-phosphate + Orthophosphate + NADP+ <=> 3-Phospho-D-glyceroyl phosphate + NADPH + H+ (R01063, EC 1.2.1.59). Catalysed by glyceraldehyde-3-phosphate dehydrogenase (NAD(P)+) (phosphorylating): LPC09_18755.
(4) D-Glyceraldehyde 3-phosphate <=> Glycerone phosphate (R01015, EC 5.3.1.1). Catalysed by triosephosphate isomerase (TIM): tpiA (LPC09_21725).
(5) D-Glyceraldehyde 3-phosphate + Glycerone phosphate <=> D-Fructose 1,6-bisphosphate. Reaction R01068 (LPC09_24395, LPC09_15055), as in step 4 of module M00345.
(6) D-Fructose 1,6-bisphosphate <=> D-Fructose 6-phosphate. D-Fructose 1,6-bisphosphate + H2O <=> D-Fructose 6-phosphate + Orthophosphate (R00762, EC 3.1.3.11). Catalysed by fructose-1,6-bisphosphatase III: fbp (LPC09_14050).
(7) D-Fructose 6-phosphate + D-Glyceraldehyde 3-phosphate <=> D-Erythrose 4-phosphate + D-Xylulose 5-phosphate. Reaction R01067 (tkt), as in step 8 of module M00004.
(8) D-Erythrose 4-phosphate + Glycerone phosphate <=> Sedoheptulose 1,7-bisphosphate. Sedoheptulose 1,7-bisphosphate <=> Glycerone phosphate + D-Erythrose 4-phosphate (R01829, EC 4.1.2.13). Catalysed by fructose-bisphosphate aldolase, class II: LPC09_24395.
(9) From the product of step 7: D-Erythrose 4-phosphate + D-Fructose 6-phosphate <=> Sedoheptulose 7-phosphate + D-Glyceraldehyde 3-phosphate. Reaction R08575 (LPC09_16350), as in step 7 of module M00004.
(10) From the product of step 8: Sedoheptulose 1,7-bisphosphate <=> Sedoheptulose 7-phosphate. Reaction R01845. No gene is listed for this step.
(11) Sedoheptulose 7-phosphate + D-Glyceraldehyde 3-phosphate <=> D-Ribose 5-phosphate + D-Xylulose 5-phosphate. Reaction R01641 (tkt), as in step 6 of module M00004.
(12) D-Ribose 5-phosphate <=> D-Ribulose 5-phosphate. Reaction R01056 (rpiB), as in step 5 of module M00004.
(13) From the product of step 11: D-Xylulose 5-phosphate <=> D-Ribulose 5-phosphate. Reaction R01529 (rpe), as in step 4 of module M00004.
(14) D-Ribulose 5-phosphate <=> D-Ribulose 1,5-bisphosphate. Reaction R01523. No gene is listed for this step.

## Methylcitrate cycle (module M00982, partly present)
(1) Oxaloacetate + Propanoyl-CoA <=> 2-Methylcitrate. 2-Methylcitrate + CoA <=> Propanoyl-CoA + Oxaloacetate + H2O (R00931, EC 2.3.3.5). Catalysed by 2-methylcitrate synthase: citZ (LPC09_18815).
(2) 2-Methylcitrate <=> 2-Methyl-trans-aconitate. Reaction R11263. No gene is listed for this step.
(3) 2-Methyl-trans-aconitate <=> (Z)-But-2-ene-1,2,3-tricarboxylate. Reaction R11264. No gene is listed for this step.
(4) (Z)-But-2-ene-1,2,3-tricarboxylate <=> (2S,3R)-3-Hydroxybutane-1,2,3-tricarboxylate. (2S,3R)-3-Hydroxybutane-1,2,3-tricarboxylate <=> (Z)-But-2-ene-1,2,3-tricarboxylate + H2O (R04425, EC 4.2.1.99). Catalysed by aconitate hydratase A / 2-methylisocitrate dehydratase: acnA.
(5) (2S,3R)-3-Hydroxybutane-1,2,3-tricarboxylate <=> Succinate. (2S,3R)-3-Hydroxybutane-1,2,3-tricarboxylate <=> Pyruvate + Succinate (R00409, EC 4.1.3.30). Catalysed by isocitrate/methylisocitrate lyase: aceA (LPC09_04055).
(6) Succinate <=> Fumarate. Reaction R02164 (sdhA, sdhB, LPC09_18580), as in step 6 of module M00173.
(7) Fumarate <=> (S)-Malate. Reaction R01082 (LPC09_02610, fumC), as in step 5 of module M00173.
(8) (S)-Malate <=> Oxaloacetate. Reaction R00342 (mdh), as in step 2 of module M00168. Alternatively: (S)-Malate + Quinone <=> Oxaloacetate + Hydroquinone (R00361, EC 1.1.5.4). Catalysed by malate dehydrogenase (quinone): LPC09_21625.

## Further reactions
- Acetyl-CoA <=> Malonyl-CoA. ATP + Acetyl-CoA + HCO3- <=> ADP + Orthophosphate + Malonyl-CoA (R00742, EC 6.4.1.2). Catalysed by acetyl-CoA carboxylase, biotin carboxylase subunit: LPC09_14440, accC (LPC09_16965), accC (LPC09_24415); acetyl-CoA carboxylase carboxyl transferase subunit alpha: accA (LPC09_18845); acetyl-CoA carboxylase carboxyl transferase subunit beta: accD (LPC09_18850); acetyl-CoA carboxylase biotin carboxyl carrier protein: LPC09_14460, accB (LPC09_16970), accB (LPC09_24420).
- Propanoyl-CoA <=> (S)-Methylmalonyl-CoA. ATP + Propanoyl-CoA + HCO3- <=> ADP + Orthophosphate + (S)-Methylmalonyl-CoA (R01859, EC 6.4.1.3). Catalysed by propionyl-CoA carboxylase beta subunit: LPC09_16780.
- (S)-Methylmalonyl-CoA <=> (R)-Methylmalonyl-CoA. (R)-Methylmalonyl-CoA <=> (S)-Methylmalonyl-CoA (R02765, EC 5.1.99.1). Catalysed by methylmalonyl-CoA/ethylmalonyl-CoA epimerase: mce (LPC09_16785).
- (R)-Methylmalonyl-CoA <=> Succinyl-CoA (R00833, EC 5.4.99.2). Catalysed by methylmalonyl-CoA mutase: scpA (LPC09_16830), LPC09_16835.
- Crotonoyl-CoA <=> (S)-3-Hydroxybutanoyl-CoA. (S)-3-Hydroxybutanoyl-CoA <=> Crotonoyl-CoA + H2O (R03026, EC 4.2.1.17). Catalysed by enoyl-CoA hydratase: LPC09_18615.
- (S)-3-Hydroxybutanoyl-CoA <=> Acetoacetyl-CoA. (S)-3-Hydroxybutanoyl-CoA + NAD+ <=> Acetoacetyl-CoA + NADH + H+ (R01975, EC 1.1.1.35). Catalysed by 3-hydroxyacyl-CoA dehydrogenase: LPC09_20975.
- Acetoacetyl-CoA <=> Acetyl-CoA. 2 Acetyl-CoA <=> CoA + Acetoacetyl-CoA (R00238, EC 2.3.1.16, 2.3.1.9). Catalysed by acetyl-CoA C-acetyltransferase: LPC09_04410, LPC09_05840, LPC09_14605, LPC09_14615, LPC09_24525; acetyl-CoA acyltransferase: LPC09_20970.
- Catechol <=> 2-Hydroxymuconate semialdehyde. Catechol + Oxygen <=> 2-Hydroxymuconate semialdehyde (R00816, EC 1.13.11.2). Catalysed by catechol 2,3-dioxygenase: LPC09_10640.
- 4-Hydroxy-2-oxopentanoate <=> Pyruvate + Acetaldehyde. Acetaldehyde + Pyruvate <=> 4-Hydroxy-2-oxopentanoate (R00750, EC 4.1.3.39). Catalysed by 4-hydroxy 2-oxovalerate aldolase: LPC09_11060.
- 4-Methylcatechol <=> 2-Hydroxy-5-methyl-cis,cis-muconic semialdehyde. 4-Methylcatechol + Oxygen <=> 2-Hydroxy-5-methyl-cis,cis-muconic semialdehyde (R05295, EC 1.13.11.2). Catalysed by catechol 2,3-dioxygenase: LPC09_10640.
- (2S)-Ethylmalonyl-CoA <=> (2R)-Ethylmalonyl-CoA (R09979, EC 5.1.99.1). Catalysed by methylmalonyl-CoA/ethylmalonyl-CoA epimerase: mce.
- Oxaloacetate + Acetyl-CoA <=> Citrate. Citrate + CoA <=> Acetyl-CoA + H2O + Oxaloacetate (R00351, EC 2.3.3.5). Catalysed by 2-methylcitrate synthase: citZ.
- Isocitrate <=> Oxalosuccinate. Isocitrate + NADP+ <=> Oxalosuccinate + NADPH + H+ (R01899, EC 1.1.1.42). Catalysed by isocitrate dehydrogenase: icd.
- Oxalosuccinate <=> 2-Oxoglutarate. Oxalosuccinate <=> 2-Oxoglutarate + CO2 (R00268, EC 1.1.1.42). Catalysed by isocitrate dehydrogenase: icd.
- 2-Oxoglutarate <=> L-Glutamate. L-Glutamate + NADP+ + H2O <=> 2-Oxoglutarate + Ammonia + NADPH + H+ (R00248, EC 1.4.1.13, 1.4.1.4). Catalysed by glutamate dehydrogenase (NADP+): gdhA (LPC09_12105); glutamate synthase (NADPH) large chain: gltB (LPC09_14955); glutamate synthase (NADPH) small chain: LPC09_06680, gltD (LPC09_14950).
- Glycine <=> L-Serine. 5,10-Methylenetetrahydrofolate + Glycine + H2O <=> Tetrahydrofolate + L-Serine (R00945, EC 2.1.2.1). Catalysed by glycine hydroxymethyltransferase: LPC09_24230.
- Hydroxypyruvate <=> D-Glycerate. D-Glycerate + NAD+ <=> Hydroxypyruvate + NADH + H+ (R01388, EC 1.1.1.26, 1.1.1.81). Catalysed by glyoxylate reductase: LPC09_20785; glyoxylate/hydroxypyruvate/2-ketogluconate reductase: LPC09_06775.
- D-Glycerate <=> 2-Phospho-D-glycerate. D-Glycerate + ATP <=> 2-Phospho-D-glycerate + ADP (R08572, EC 2.7.1.165). Catalysed by glycerate 2-kinase: LPC09_07490.
- 2-Phospho-D-glycerate <=> Phosphoenolpyruvate. 2-Phospho-D-glycerate <=> Phosphoenolpyruvate + H2O (R00658, EC 4.2.1.11). Catalysed by enolase 1/2/3: eno (LPC09_21715).
- trans-3-Hydroxycinnamate <=> trans-2,3-Dihydroxycinnamate. trans-3-Hydroxycinnamate + Oxygen + NADH + H+ <=> trans-2,3-Dihydroxycinnamate + H2O + NAD+ (R06787, EC 1.14.13.127). Catalysed by 3-(3-hydroxy-phenyl)propionate hydroxylase: LPC09_05735.
- 2-(1,2-Epoxy-1,2-dihydrophenyl)acetyl-CoA <=> 2-Oxepin-2(3H)-ylideneacetyl-CoA (R09837, EC 5.3.3.18). Catalysed by 2-(1,2-epoxy-1,2-dihydrophenyl)acetyl-CoA isomerase: LPC09_08245.
- 3-Oxo-5,6-dehydrosuberyl-CoA <=> 5-Carboxy-2-pentenoyl-CoA. 3-Oxo-5,6-dehydrosuberyl-CoA + CoA <=> 5-Carboxy-2-pentenoyl-CoA + Acetyl-CoA (R09839, EC 2.3.1.223). Catalysed by 2-(1,2-epoxy-1,2-dihydrophenyl)acetyl-CoA isomerase: LPC09_08245.
- (3S)-3-Hydroxyadipyl-CoA <=> 3-Oxoadipyl-CoA. (3S)-3-Hydroxyadipyl-CoA + NAD+ <=> 3-Oxoadipyl-CoA + NADH + H+ (R06941, EC 1.1.1.157). Catalysed by 3-hydroxybutyryl-CoA dehydrogenase: LPC09_05695, LPC09_08215, LPC09_24520.
- 3-Oxoadipyl-CoA <=> Succinyl-CoA. Succinyl-CoA + Acetyl-CoA <=> CoA + 3-Oxoadipyl-CoA (R00829, EC 2.3.1.16). Catalysed by acetyl-CoA acyltransferase: LPC09_20970.
- Acetate <=> Acetyl-CoA. ATP + Acetate + CoA <=> AMP + Diphosphate + Acetyl-CoA (R00235, EC 6.2.1.1). Catalysed by acetyl-CoA synthetase: LPC09_19005, acsA (LPC09_19070).
- Formate + Tetrahydrofolate <=> 10-Formyltetrahydrofolate. Tetrahydrofolate + Formate + ATP <=> ADP + Orthophosphate + 10-Formyltetrahydrofolate (R00943, EC 6.3.4.3). Catalysed by formate--tetrahydrofolate ligase: LPC09_15595.
- 10-Formyltetrahydrofolate <=> 5,10-Methenyltetrahydrofolate. 5,10-Methenyltetrahydrofolate + H2O <=> 10-Formyltetrahydrofolate + H+ (R01655, EC 3.5.4.9). Catalysed by methylenetetrahydrofolate dehydrogenase (NADP+) / methenyltetrahydrofolate cyclohydrolase: folD (LPC09_16950).
- 5,10-Methenyltetrahydrofolate <=> 5,10-Methylenetetrahydrofolate. 5,10-Methylenetetrahydrofolate + NADP+ <=> 5,10-Methenyltetrahydrofolate + NADPH (R01220, EC 1.5.1.5). Catalysed by methylenetetrahydrofolate dehydrogenase (NADP+) / methenyltetrahydrofolate cyclohydrolase: folD.
- 5,10-Methylenetetrahydrofolate <=> 5-Methyltetrahydrofolate. 5-Methyltetrahydrofolate + NAD+ <=> 5,10-Methylenetetrahydrofolate + NADH + H+ (R07168, EC 1.5.1.54). Catalysed by methionine synthase / methylenetetrahydrofolate reductase (NADH): LPC09_04605.
- (2R)-O-Phospho-3-sulfolactate <=> (2R)-3-Sulfolactate. (2R)-O-Phospho-3-sulfolactate + H2O <=> (2R)-3-Sulfolactate + Orthophosphate (R05789, EC 3.1.3.71). Catalysed by 2-phosphosulfolactate phosphatase: LPC09_08230.
- (2R)-3-Sulfolactate <=> 3-Sulfopyruvate. (2R)-3-Sulfolactate + NAD+ <=> 3-Sulfopyruvate + NADH + H+ (R07136, EC 1.1.1.37). Catalysed by malate dehydrogenase: mdh.
- L-Aspartate <=> 4-Phospho-L-aspartate. ATP + L-Aspartate <=> ADP + 4-Phospho-L-aspartate (R00480, EC 2.7.2.4). Catalysed by aspartate kinase: LPC09_02310, dapG (LPC09_09965), LPC09_18590.
- 4-Phospho-L-aspartate <=> L-Aspartate 4-semialdehyde. L-Aspartate 4-semialdehyde + Orthophosphate + NADP+ <=> 4-Phospho-L-aspartate + NADPH + H+ (R02291, EC 1.2.1.11). Catalysed by aspartate-semialdehyde dehydrogenase: asd (LPC09_09960).
- L-Ribulose 5-phosphate <=> D-Xylulose 5-phosphate (R05850, EC 5.1.3.4). Catalysed by L-ribulose-5-phosphate 4-epimerase: araD (LPC09_06245).
- 3-Oxopropanoate <=> Acetyl-CoA. 3-Oxopropanoate + CoA + NAD+ <=> Acetyl-CoA + CO2 + NADH + H+ (R00705, EC 1.2.1.18, 1.2.1.27). Catalysed by malonate-semialdehyde dehydrogenase (acetylating) / methylmalonate-semialdehyde dehydrogenase: LPC09_06720.
- 3-Oxopropanoate <=> Acetyl-CoA. 3-Oxopropanoate + CoA + NADP+ <=> Acetyl-CoA + CO2 + NADPH + H+ (R00706, EC 1.2.1.18). Catalysed by malonate-semialdehyde dehydrogenase (acetylating) / methylmalonate-semialdehyde dehydrogenase: LPC09_06720.
- Oxaloacetate <=> Phosphoenolpyruvate. ATP + Oxaloacetate <=> ADP + Phosphoenolpyruvate + CO2 (R00341, EC 4.1.1.49). Catalysed by phosphoenolpyruvate carboxykinase (ATP): pckA (LPC09_19435).
- Acetaldehyde <=> Acetate. Acetaldehyde + NAD+ + H2O <=> Acetate + NADH + H+ (R00710, EC 1.2.1.3). Catalysed by aldehyde dehydrogenase (NAD+): LPC09_11215, LPC09_21425.
- Glycolate <=> Glyoxylate. Glycolate + NADP+ <=> Glyoxylate + NADPH + H+ (R00465, EC 1.1.1.79). Catalysed by glyoxylate/hydroxypyruvate/2-ketogluconate reductase: LPC09_06775.
- Glycolate <=> Glyoxylate. Glycolate + Oxygen <=> Glyoxylate + Hydrogen peroxide (R00475, EC 1.1.3.15). Catalysed by glycolate dehydrogenase FAD-linked subunit: glcD (LPC09_05270); glycolate dehydrogenase iron-sulfur subunit: LPC09_05265, LPC09_11380.
- Glycolate <=> Glyoxylate. Glycolate + Acceptor <=> Glyoxylate + Reduced acceptor (R00476, EC 1.1.99.14). Catalysed by glycolate dehydrogenase FAD-linked subunit: glcD; glycolate dehydrogenase iron-sulfur subunit: LPC09_05265, LPC09_11380.
- Glycolate <=> Glyoxylate. Glycolate + NAD+ <=> Glyoxylate + NADH + H+ (R00717, EC 1.1.1.26). Catalysed by glyoxylate reductase: LPC09_20785.
- (S)-Malate <=> Glyoxylate. (S)-Malate + CoA <=> Acetyl-CoA + H2O + Glyoxylate (R00472, EC 2.3.3.9). Catalysed by malate synthase: aceB (LPC09_04050).
- Pyruvate <=> Phosphoenolpyruvate. ATP + Pyruvate <=> ADP + Phosphoenolpyruvate (R00200, EC 2.7.1.40). Catalysed by pyruvate kinase: pyk (LPC09_18835).
- Pyruvate <=> Acetyl-CoA. Pyruvate + CoA + NAD+ <=> Acetyl-CoA + CO2 + NADH + H+ (R00209, EC 1.2.1.104). Catalysed by pyruvate dehydrogenase E1 component subunit alpha: pdhA (LPC09_08785); pyruvate dehydrogenase E1 component subunit beta: LPC09_08790; dihydrolipoyl dehydrogenase: lpdA (LPC09_08800), lpdA (LPC09_16855); pyruvate dehydrogenase E2 component (dihydrolipoyllysine-residue acetyltransferase): LPC09_08795.
